Galactose metabolism in Erythrobacter litoralis (strain HTCC2594)
Subsystem of Path2Models BMID000000141176, a genome-scale metabolic model of Erythrobacter litoralis (strain HTCC2594). It holds 18 reactions and 13 genes.
The model assigns no subsystems; reactions are grouped by the KEGG pathway of their KEGG reaction, so a group may be only a fragment of its pathway. Arrows are two-way because the pipeline did not curate directions.

1. ATP:alpha-D-glucose 6-phosphotransferase (MNXR14890_i), EC 2.7.1.1, 2.7.1.2
   H(+) + alpha-D-glucose 6-phosphate(2-) + ADP <-> ATP + alpha-D-glucose  (intracellular)
   Genes: ELI_00535
   KEGG R01786

2. alpha-D-Glucose 6-phosphate phosphohydrolase (MNXR14892_i), EC 3.1.3.9
   H2O + alpha-D-glucose 6-phosphate(2-) <-> phosphate + alpha-D-glucose  (intracellular)
   Genes: ELI_00535
   KEGG R01788

3. UTP:alpha-D-glucose-1-phosphate uridylyltransferase (MNXR37123_i), EC 2.7.7.9
   H(+) + diphosphate(3-) + UDP-D-glucose(2-) <-> H(+) + UTP (3-) + alpha-D-glucose 1-phosphate(2-)  (intracellular)
   Genes: ELI_12310 or MetaCyc_GHLE_2504_MONOMER
   KEGG R00289

4. UDP-glucose:alpha-D-galactose-1-phosphate uridylyltransferase (MNXR56013_i), EC 2.7.7.12
   alpha-D-galactose 1-phosphate(2-) + UDP-D-glucose(2-) <-> alpha-D-glucose 1-phosphate(2-) + UDP-alpha-D-galactose  (intracellular)
   Genes: ELI_03505 or MetaCyc_GHLE_717_MONOMER
   KEGG R00955

5. alpha-D-Glucose 1-phosphate 1,6-phosphomutase (MNXR34277_i), EC 5.4.2.10, 5.4.2.2, 5.4.2.5, 5.4.2.6, 5.4.2.8
   alpha-D-glucose 6-phosphate(2-) <-> alpha-D-glucose 1-phosphate(2-)  (intracellular)
   Genes: MetaCyc_GHLE_2790_MONOMER
   KEGG R00959

6. UDP-glucose 4-epimerase (MNXR55998_i), EC 5.1.3.2
   UDP-D-glucose(2-) <-> UDP-alpha-D-galactose  (intracellular)
   Genes: ELI_10930 or MetaCyc_GHLE_2224_MONOMER
   KEGG R00291

7. UTP:alpha-D-galactose-1-phosphate uridylyltransferase (MNXR55540_i), EC 2.7.7.10
   H(+) + diphosphate(3-) + UDP-alpha-D-galactose <-> H(+) + UTP (3-) + alpha-D-galactose 1-phosphate(2-)  (intracellular)
   Genes: ELI_03505 or MetaCyc_GHLE_717_MONOMER
   KEGG R00502

8. ATP:D-galactose 1-phosphotransferase (MNXR32659_i), EC 2.7.1.6
   H(+) + alpha-D-galactose 1-phosphate(2-) + ADP <-> ATP + D-galactopyranose  (intracellular)
   Genes: ELI_03500
   KEGG R01092

9. R03634 (MNXR35877_i), EC 3.2.1.22
   raffinose + D-galactopyranose <-> stachyose + H2O  (intracellular)
   Genes: ELI_03515
   KEGG R03634, R06152

10. R05549 (MNXR59878_i), EC 3.2.1.22
   melibiose + D-galactopyranose <-> manninotriose + H2O  (intracellular)
   Genes: ELI_03515
   KEGG R05549, R06096

11. Raffinose galactohydrolase (MNXR32322_i), EC 3.2.1.22
   H2O + raffinose <-> sucrose + D-galactopyranose  (intracellular)
   Genes: ELI_03515
   KEGG R01103, R06070

12. Galactosylglycerol galactohydrolase (MNXR31560_i), EC 3.2.1.22
   H2O + 3-beta-D-galactosyl-sn-glycerol <-> alditol + D-galactopyranose  (intracellular)
   Genes: ELI_03515
   KEGG R01104

13. Epimelibiose galactohydrolase (MNXR31168_i), EC 3.2.1.22
   H2O + Epimelibiose <-> D-mannopyranose + D-galactopyranose  (intracellular)
   Genes: ELI_03515
   KEGG R01329, R06142

14. Melibiitol galactohydrolase (MNXR55703_i), EC 3.2.1.22
   H2O + 1-O-β-D-glucopyranosyl-D-mannitol <-> D-glucitol + D-galactopyranose  (intracellular)
   Genes: ELI_03515
   KEGG R02926

15. 3-O-alpha-D-Galactosyl-1D-myo-inositol galactohydrolase (MNXR31508_i), EC 3.2.1.22
   H2O + alpha-D-galactosyl-(1->3)-1D-myo-inositol <-> myo-inositol + D-galactopyranose  (intracellular)
   Genes: ELI_03515
   KEGG R01194, R06093

16. Galactan galactohydrolase (MNXR59222_i), EC 3.2.1.23
   H2O + galactan <-> galactan + D-galactopyranose  (intracellular)
   Genes: ELI_03710
   KEGG R01105, R06202

17. melibiose galactohydrolase (MNXR31035_i), EC 3.2.1.20, 3.2.1.22
   melibiose + H2O <-> D-glucopyranose + D-galactopyranose  (intracellular)
   Genes: ELI_03515
   KEGG R01101, R06091

18. sucrose glucohydrolase (MNXR55928_i), EC 3.2.1.10, 3.2.1.20, 3.2.1.26, 3.2.1.48
   sucrose + H2O <-> beta-D-fructofuranose + D-glucopyranose  (intracellular)
   Genes: ELI_03175 or ELI_03180
   KEGG R00801, R06087

Genes: ELI_00535, ELI_12310, MetaCyc_GHLE_2504_MONOMER, ELI_03515, ELI_03175, ELI_03180, ELI_10930, MetaCyc_GHLE_2224_MONOMER, ELI_03505, MetaCyc_GHLE_717_MONOMER, ELI_03500, ELI_03710, MetaCyc_GHLE_2790_MONOMER